1950527.0 (lanl/friendlyNets): Porphyrin and chlorophyll metabolism
Organism: Bacteroidales bacterium UBA3834
15 reactions and 2 genes.
The model file names no subsystems; reactions are grouped by the subsystem or pathway that their identifiers have in BiGG, VMH, KEGG or MetaCyc, so a group may be only a fragment of its pathway.

- Cob(I)yrinate diamide + ATP + H+ → Triphosphate + Adenosyl cobyrinate diamide in the cytosol. ATP:cob(I)yrinic acid-a,c-diamide Cobeta-adenosyltransferase (EC 2.5.1.17), encoded by MDA3821715.1.
- tRNA-Glu + ATP + L-Glutamate → L-Glutamyl-tRNA-Glu + PPi + AMP + H+ in the cytosol. L-Glutamate:tRNA(Glu) ligase (AMP-forming) (EC 6.1.1.17, 6.1.1.24), encoded by MDA3822077.1.
- Cobinamide + ATP + H+ → Adenosyl cobinamide + Triphosphate in the cytosol. ATP:cobinamide Cobeta-adenosyltransferase (EC 2.5.1.17), encoded by MDA3821715.1.
- ATP + Adenosyl cobinamide → Adenosyl cobinamide phosphate + ADP + H+ in the cytosol. Adenosyl cobinamide kinase (EC 2.7.1.156), no gene assigned.
- GTP + Adenosyl cobinamide phosphate → Adenosylcobinamide-GDP + PPi + H+ in the cytosol. Adenosyl cobinamide phosphate guanyltransferase (EC 2.7.7.62), no gene assigned.
- alpha-Ribazole + Adenosylcobinamide-GDP → H+ + GMP + Calomide in the cytosol. Adenosylcobalamin 5'-phosphate synthase (EC 2.7.8.26), no gene assigned.
- ATP + Cbl → Calomide + Triphosphate in the cytosol. ATP:cob(I)alamin Co-beta-adenosyltransferase (EC 2.5.1.17), encoded by MDA3821715.1.
- 2 5-Aminolevulinate → 2 H2O + H+ + Porphobilinogen in the cytosol. 5-aminolevulinate hydro-lyase (adding 5-aminolevulinate and cyclizing; porphobilinogen-forming) (EC 4.2.1.24), no gene assigned.
- 4 Porphobilinogen + H2O → Hydroxymethylbilane + 4 NH3 in the cytosol. porphobilinogen:(4-[2-carboxyethyl]-3-[carboxymethyl]pyrrol-2-yl)methyltransferase (hydrolysing) (EC 2.5.1.61, 4.3.1.8), no gene assigned.
- Hydroxymethylbilane → UroporphyrinogenIII + H2O in the cytosol. Hydroxymethylbilane hydro-lyase(cyclizing) (EC 4.2.1.75), no gene assigned.
- 2 S-Adenosyl-L-methionine + UroporphyrinogenIII → 2 S-Adenosyl-homocysteine + H+ + Precorrin 2 in the cytosol. S-Adenosyl-L-methionine:uroporphyrin-III C-methyltransferase (EC 2.1.1.107), no gene assigned.
- Precorrin 2 + NAD → Sirohydrochlorin + NADH + 2 H+ in the cytosol. S-Adenosyl-L-methionine:uroporphyrin-III C-methyltransferase (EC 1.3.1.76), no gene assigned.
- Sirohydrochlorin + Fe2+ → 2 H+ + Siroheme in the cytosol. S-Adenosyl-L-methionine:uroporphyrin-III C-methyltransferase (EC 4.99.1.4), no gene assigned.
- Nicotinate ribonucleotide + Dimethylbenzimidazole → H+ + Niacin + alpha-Ribazole 5'-phosphate in the cytosol. Nicotinate-nucleotide:dimethylbenzimidazole phospho-D-ribosyltransferase (EC 2.4.2.21), no gene assigned.
- alpha-Ribazole 5'-phosphate + H2O → alpha-Ribazole + Phosphate in the cytosol. alpha-ribazole 5-phosphate phosphatase (EC 3.1.3.73), no gene assigned.